Pathway: Carbon metabolism - Campylobacter coli 76339
KEGG pathway ccol01200
Organism: Campylobacter coli 76339 (Prokaryotes > Bacteria > Campylobacterota > Campylobacter)
Genes are placed on KEGG's reference pathway by orthology. The organism may not use every step.
Class: Pathway map

Glycolysis, core module involving three-carbon compounds (module M00002, complete in this genome)
Step 1: Glycerone phosphate <=> D-Glyceraldehyde 3-phosphate. D-Glyceraldehyde 3-phosphate <=> Glycerone phosphate (R01015, EC 5.3.1.1). Catalysed by triosephosphate isomerase (TIM): BN865_07360.
Step 2: D-Glyceraldehyde 3-phosphate <=> 3-Phospho-D-glyceroyl phosphate. D-Glyceraldehyde 3-phosphate + Orthophosphate + NAD+ <=> 3-Phospho-D-glyceroyl phosphate + NADH + H+ (R01061, EC 1.2.1.12). Catalysed by glyceraldehyde 3-phosphate dehydrogenase (phosphorylating): BN865_07340.
Step 3: 3-Phospho-D-glyceroyl phosphate <=> 3-Phospho-D-glycerate. ATP + 3-Phospho-D-glycerate <=> ADP + 3-Phospho-D-glyceroyl phosphate (R01512, EC 2.7.2.3). Catalysed by phosphoglycerate kinase: BN865_07350.
Step 4: 3-Phospho-D-glycerate <=> 2-Phospho-D-glycerate. 2-Phospho-D-glycerate <=> 3-Phospho-D-glycerate (R01518, EC 5.4.2.12). Catalysed by 2,3-bisphosphoglycerate-independent phosphoglycerate mutase: BN865_16390c.
Step 5: 2-Phospho-D-glycerate <=> Phosphoenolpyruvate. 2-Phospho-D-glycerate <=> Phosphoenolpyruvate + H2O (R00658, EC 4.2.1.11). Catalysed by enolase 1/2/3: BN865_03200c.
Step 6: Phosphoenolpyruvate => Pyruvate. ATP + Pyruvate <=> ADP + Phosphoenolpyruvate (R00200, EC 2.7.1.40). Catalysed by pyruvate kinase: BN865_00330.

Pentose phosphate pathway, non-oxidative phase, fructose-6P => ribose-5P (module M00007, complete in this genome)
Step 1: D-Fructose 6-phosphate + D-Glyceraldehyde 3-phosphate <=> D-Erythrose 4-phosphate + D-Xylulose 5-phosphate (R01067, EC 2.2.1.1). Catalysed by transketolase: BN865_04950c.
Step 2: D-Erythrose 4-phosphate + D-Fructose 6-phosphate <=> Sedoheptulose 7-phosphate + D-Glyceraldehyde 3-phosphate. Sedoheptulose 7-phosphate + D-Glyceraldehyde 3-phosphate <=> D-Erythrose 4-phosphate + D-Fructose 6-phosphate (R08575, EC 2.2.1.2). Catalysed by transaldolase: BN865_01430.
Step 3: Sedoheptulose 7-phosphate + D-Glyceraldehyde 3-phosphate <=> D-Ribose 5-phosphate + D-Xylulose 5-phosphate (R01641, EC 2.2.1.1). Catalysed by transketolase: BN865_04950c.
Step 4: D-Xylulose 5-phosphate <=> D-Ribulose 5-phosphate. D-Ribulose 5-phosphate <=> D-Xylulose 5-phosphate (R01529, EC 5.1.3.1). Catalysed by ribulose-phosphate 3-epimerase: BN865_16260c.
Step 5: D-Ribulose 5-phosphate <=> D-Ribose 5-phosphate. D-Ribose 5-phosphate <=> D-Ribulose 5-phosphate (R01056, EC 5.3.1.6). Catalysed by ribose 5-phosphate isomerase B: BN865_11720c.

Serine biosynthesis, glycerate-3P => serine (module M00020, complete in this genome)
Step 1: 3-Phospho-D-glycerate => 3-Phosphonooxypyruvate. 3-Phospho-D-glycerate + NAD+ <=> 3-Phosphonooxypyruvate + NADH + H+ (R01513, EC 1.1.1.95). Catalysed by D-3-phosphoglycerate dehydrogenase / 2-oxoglutarate reductase: BN865_12060.
Step 2: 3-Phosphonooxypyruvate => O-Phospho-L-serine. O-Phospho-L-serine + 2-Oxoglutarate <=> 3-Phosphonooxypyruvate + L-Glutamate (R04173, EC 2.6.1.52). Catalysed by phosphoserine aminotransferase: BN865_00970c.
Step 3: O-Phospho-L-serine => L-Serine. O-Phospho-L-serine + H2O <=> L-Serine + Orthophosphate (R00582, EC 3.1.3.3). Catalysed by phosphoserine phosphatase: BN865_01420.

Citrate cycle, first carbon oxidation, oxaloacetate => 2-oxoglutarate (module M00010, complete in this genome)
Step 1: Oxaloacetate + Acetyl-CoA <=> Citrate. Citrate + CoA <=> Acetyl-CoA + H2O + Oxaloacetate (R00351, EC 2.3.3.1, 2.3.3.5). Catalysed by citrate synthase: BN865_03280c; 2-methylcitrate synthase: BN865_01470c.
Step 2: Citrate => Isocitrate. Citrate <=> cis-Aconitate + H2O (R01325, EC 4.2.1.3). Catalysed by aconitate hydratase 2 / 2-methylisocitrate dehydratase: BN865_12880. Then: Isocitrate <=> cis-Aconitate + H2O (R01900, EC 4.2.1.3). Catalysed by aconitate hydratase 2 / 2-methylisocitrate dehydratase: BN865_12880. Alternatively: Citrate <=> Isocitrate (R01324, EC 4.2.1.3). Catalysed by aconitate hydratase 2 / 2-methylisocitrate dehydratase: BN865_12880.
Step 3: Isocitrate => 2-Oxoglutarate. Isocitrate + NADP+ <=> Oxalosuccinate + NADPH + H+ (R01899, EC 1.1.1.42). Catalysed by isocitrate dehydrogenase: Isocitrate dehydrogenase [NADP] (BN865_15560c). Then: Oxalosuccinate <=> 2-Oxoglutarate + CO2 (R00268, EC 1.1.1.42). Catalysed by isocitrate dehydrogenase: Isocitrate dehydrogenase [NADP]. Alternatively: Isocitrate + NADP+ <=> 2-Oxoglutarate + CO2 + NADPH + H+ (R00267, EC 1.1.1.42). Catalysed by isocitrate dehydrogenase: Isocitrate dehydrogenase [NADP].

Cysteine biosynthesis, serine => cysteine (module M00021, complete in this genome)
Step 1: L-Serine => O-Acetyl-L-serine. L-Serine + Acetyl-CoA <=> O-Acetyl-L-serine + CoA (R00586, EC 2.3.1.30). Catalysed by serine O-acetyltransferase: BN865_13590.
Step 2: O-Acetyl-L-serine + Hydrogen sulfide => L-Cysteine. O-Acetyl-L-serine + Hydrogen sulfide <=> L-Cysteine + Acetate (R00897, EC 2.5.1.47). Catalysed by cysteine synthase: BN865_11860.

Phosphate acetyltransferase-acetate kinase pathway, acetyl-CoA => acetate (module M00579, complete in this genome)
Step 1: Acetyl-CoA <=> Acetyl phosphate. Acetyl-CoA + Orthophosphate <=> CoA + Acetyl phosphate (R00230, EC 2.3.1.8). Catalysed by phosphate acetyltransferase: BN865_14200c.
Step 2: Acetyl phosphate <=> Acetate. ATP + Acetate <=> ADP + Acetyl phosphate (R00315, EC 2.7.2.1). Catalysed by acetate kinase: BN865_14190c.

Reductive pentose phosphate cycle (Calvin cycle) (module M00165, partly present)
Step 1: CO2 + D-Ribulose 1,5-bisphosphate => 3-Phospho-D-glycerate. Reaction R00024. No gene is listed for this step.
Step 2: 3-Phospho-D-glycerate <=> 3-Phospho-D-glyceroyl phosphate. Reaction R01512 (BN865_07350), as in step 3 of module M00002.
Step 3: 3-Phospho-D-glyceroyl phosphate <=> D-Glyceraldehyde 3-phosphate. Reaction R01061 (BN865_07340), as in step 2 of module M00002.
Step 4: D-Glyceraldehyde 3-phosphate <=> Glycerone phosphate. Reaction R01015 (BN865_07360), as in step 1 of module M00002.
Step 5: D-Glyceraldehyde 3-phosphate + Glycerone phosphate <=> D-Fructose 1,6-bisphosphate. D-Fructose 1,6-bisphosphate <=> Glycerone phosphate + D-Glyceraldehyde 3-phosphate (R01068, EC 4.1.2.13). Catalysed by fructose-bisphosphate aldolase, class II: BN865_08710.
Step 6: D-Fructose 1,6-bisphosphate => D-Fructose 6-phosphate. D-Fructose 1,6-bisphosphate + H2O <=> D-Fructose 6-phosphate + Orthophosphate (R00762, EC 3.1.3.11). Catalysed by fructose-1,6-bisphosphatase I: BN865_12830.
Step 7: D-Fructose 6-phosphate + D-Glyceraldehyde 3-phosphate <=> D-Erythrose 4-phosphate + D-Xylulose 5-phosphate. Reaction R01067 (BN865_04950c), as in step 1 of module M00007.
Step 8: D-Erythrose 4-phosphate + Glycerone phosphate => Sedoheptulose 1,7-bisphosphate. Sedoheptulose 1,7-bisphosphate <=> Glycerone phosphate + D-Erythrose 4-phosphate (R01829, EC 4.1.2.13). Catalysed by fructose-bisphosphate aldolase, class II: BN865_08710.
Step 9: From the product of step 7: D-Erythrose 4-phosphate + D-Fructose 6-phosphate <=> Sedoheptulose 7-phosphate + D-Glyceraldehyde 3-phosphate. Reaction R08575 (BN865_01430), as in step 2 of module M00007.
Step 10: From the product of step 8: Sedoheptulose 1,7-bisphosphate => Sedoheptulose 7-phosphate. Reaction R01845. No gene is listed for this step.
Step 11: Sedoheptulose 7-phosphate + D-Glyceraldehyde 3-phosphate <=> D-Ribose 5-phosphate + D-Xylulose 5-phosphate. Reaction R01641 (BN865_04950c), as in step 3 of module M00007.
Step 12: D-Ribose 5-phosphate <=> D-Ribulose 5-phosphate. Reaction R01056 (BN865_11720c), as in step 5 of module M00007.
Step 13: From the product of step 11: D-Xylulose 5-phosphate <=> D-Ribulose 5-phosphate. Reaction R01529 (BN865_16260c), as in step 4 of module M00007.
Step 14: D-Ribulose 5-phosphate => D-Ribulose 1,5-bisphosphate. Reaction R01523. No gene is listed for this step.

Citrate cycle (TCA cycle, Krebs cycle) (module M00009, partly present)
Step 1: Acetyl-CoA + Oxaloacetate <=> Citrate. Reaction R00351 (BN865_03280c, BN865_01470c), as in step 1 of module M00010.
Step 2: Citrate => Isocitrate. Reaction R01325 (BN865_12880), as in step 2 of module M00010. Then: Reaction R01900 (BN865_12880), as in step 2 of module M00010. Alternatively: Reaction R01324 (BN865_12880), as in step 2 of module M00010.
Step 3: Isocitrate => 2-Oxoglutarate. Reaction R01899 (Isocitrate dehydrogenase [NADP]), as in step 3 of module M00010. Then: Reaction R00268 (Isocitrate dehydrogenase [NADP]), as in step 3 of module M00010. Alternatively: Reaction R00267 (Isocitrate dehydrogenase [NADP]), as in step 3 of module M00010.
Step 4: 2-Oxoglutarate + Enzyme N6-(lipoyl)lysine => [Dihydrolipoyllysine-residue succinyltransferase] S-succinyldihydrolipoyllysine. Reaction R00621 then R03316 or R01700. No gene is listed for this step.
Step 5: [Dihydrolipoyllysine-residue succinyltransferase] S-succinyldihydrolipoyllysine => Succinyl-CoA + Enzyme N6-(dihydrolipoyl)lysine. Reaction R02570. No gene is listed for this step.
Step 6: Enzyme N6-(dihydrolipoyl)lysine => Enzyme N6-(lipoyl)lysine. Reaction R07618. No gene is listed for this step.
  Alternative to steps 4-5: 2-Oxoglutarate <=> Succinyl-CoA. 2 Reduced ferredoxin + Succinyl-CoA + CO2 + 2 H+ <=> 2 Oxidized ferredoxin + 2-Oxoglutarate + CoA (R01197, EC 1.2.7.11, 1.2.7.3). Catalysed by 2-oxoglutarate/2-oxoacid ferredoxin oxidoreductase subunit alpha: BN865_15510c; 2-oxoglutarate/2-oxoacid ferredoxin oxidoreductase subunit beta: BN865_15500c; 2-oxoglutarate ferredoxin oxidoreductase subunit delta: BN865_15520c; 2-oxoglutarate ferredoxin oxidoreductase subunit gamma: BN865_15490c.
Step 7: Succinyl-CoA <=> Succinate. ATP + Succinate + CoA <=> ADP + Orthophosphate + Succinyl-CoA (R00405, EC 6.2.1.5). Catalysed by succinyl-CoA synthetase alpha subunit: BN865_15530c; succinyl-CoA synthetase beta subunit: BN865_15540c.
Step 8: Succinate <=> Fumarate. Reaction R02164. No gene is listed for this step.
Step 9: Fumarate <=> (S)-Malate. (S)-Malate <=> Fumarate + H2O (R01082, EC 4.2.1.2). Catalysed by fumarate hydratase, class II: BN865_07750.
Step 10: (S)-Malate => Oxaloacetate. (S)-Malate + NAD+ <=> Oxaloacetate + NADH + H+ (R00342, EC 1.1.1.37). Catalysed by malate dehydrogenase: BN865_15550c. Alternatively: (S)-Malate + Quinone <=> Oxaloacetate + Hydroquinone (R00361, EC 1.1.5.4). Catalysed by malate dehydrogenase (quinone): BN865_00320.

Reductive citrate cycle (Arnon-Buchanan cycle) (module M00173, partly present)
Step 1: Acetyl-CoA <=> Pyruvate. 2 Reduced ferredoxin + Acetyl-CoA + CO2 + 2 H+ <=> 2 Oxidized ferredoxin + Pyruvate + CoA (R01196, EC 1.2.7.1, 1.2.7.11). Catalysed by 2-oxoglutarate/2-oxoacid ferredoxin oxidoreductase subunit alpha: BN865_15510c; 2-oxoglutarate/2-oxoacid ferredoxin oxidoreductase subunit beta: BN865_15500c; pyruvate-ferredoxin/flavodoxin oxidoreductase: BN865_06660. Alternatively: Pyruvate + CoA + Oxidized flavodoxin <=> Acetyl-CoA + CO2 + Reduced flavodoxin (R10866, EC 1.2.8.1). Catalysed by pyruvate-ferredoxin/flavodoxin oxidoreductase: BN865_06660.
Step 2: Pyruvate => Phosphoenolpyruvate. Reaction R00199 or R00206. No gene is listed for this step.
Step 3: Phosphoenolpyruvate => Oxaloacetate. Reaction R00345. No gene is listed for this step.
  Alternative to steps 2-3: Pyruvate => Oxaloacetate. ATP + Pyruvate + HCO3- <=> ADP + Orthophosphate + Oxaloacetate (R00344, EC 6.4.1.1). Catalysed by pyruvate carboxylase subunit A: BN865_10940; pyruvate carboxylase subunit B: BN865_11630.
Step 4: Oxaloacetate <=> (S)-Malate. Reaction R00342 (BN865_15550c), as in step 10 of module M00009.
Step 5: (S)-Malate <=> Fumarate. Reaction R01082 (BN865_07750), as in step 9 of module M00009.
Step 6: Fumarate <=> Succinate. Reaction R02164 or R00402. No gene is listed for this step.
Step 7: Succinate <=> Succinyl-CoA. Reaction R00405 (BN865_15530c, BN865_15540c), as in step 7 of module M00009.
Step 8: Succinyl-CoA <=> 2-Oxoglutarate. Reaction R01197 (BN865_15510c, BN865_15500c, BN865_15520c, BN865_15490c), as in the alternative to steps 4-5 of module M00009.
Step 9: 2-Oxoglutarate <=> Isocitrate. Reaction R00267 (Isocitrate dehydrogenase [NADP]), as in step 3 of module M00010.
Step 10: Isocitrate => cis-Aconitate. Reaction R01900 (BN865_12880), as in step 2 of module M00010.
Step 11: cis-Aconitate => Citrate. Reaction R01325 (BN865_12880), as in step 2 of module M00010.
Step 12: Citrate => (3S)-Citryl-CoA. Reaction R01322. No gene is listed for this step.
Step 13: (3S)-Citryl-CoA => Oxaloacetate + Acetyl-CoA. Reaction R00354. No gene is listed for this step.

Methylcitrate cycle (module M00982, partly present)
Step 1: Oxaloacetate + Propanoyl-CoA <=> 2-Methylcitrate. 2-Methylcitrate + CoA <=> Propanoyl-CoA + Oxaloacetate + H2O (R00931, EC 2.3.3.5). Catalysed by 2-methylcitrate synthase: BN865_01470c.
Step 2: 2-Methylcitrate => 2-Methyl-trans-aconitate. Reaction R11263. No gene is listed for this step.
Step 3: 2-Methyl-trans-aconitate => (Z)-But-2-ene-1,2,3-tricarboxylate. Reaction R11264. No gene is listed for this step.
  Alternative to steps 2-3: 2-Methylcitrate => (Z)-But-2-ene-1,2,3-tricarboxylate. 2-Methylcitrate <=> (Z)-But-2-ene-1,2,3-tricarboxylate + H2O (R04424, EC 4.2.1.79). Catalysed by 2-methylcitrate dehydratase: BN865_01460c.
Step 4: (Z)-But-2-ene-1,2,3-tricarboxylate <=> (2S,3R)-3-Hydroxybutane-1,2,3-tricarboxylate. (2S,3R)-3-Hydroxybutane-1,2,3-tricarboxylate <=> (Z)-But-2-ene-1,2,3-tricarboxylate + H2O (R04425, EC 4.2.1.99). Catalysed by aconitate hydratase 2 / 2-methylisocitrate dehydratase: BN865_12880.
Step 5: (2S,3R)-3-Hydroxybutane-1,2,3-tricarboxylate <=> Succinate. (2S,3R)-3-Hydroxybutane-1,2,3-tricarboxylate <=> Pyruvate + Succinate (R00409, EC 4.1.3.30). Catalysed by methylisocitrate lyase: BN865_01480c.
Step 6: Succinate <=> Fumarate. Reaction R02164. No gene is listed for this step.
Step 7: Fumarate <=> (S)-Malate. Reaction R01082 (BN865_07750), as in step 9 of module M00009.
Step 8: (S)-Malate => Oxaloacetate. Reaction R00342 (BN865_15550c), as in step 10 of module M00009. Alternatively: Reaction R00361 (BN865_00320), as in step 10 of module M00009.

Further reactions
  Acetyl-CoA => Malonyl-CoA. ATP + Acetyl-CoA + HCO3- <=> ADP + Orthophosphate + Malonyl-CoA (R00742, EC 6.4.1.2). Catalysed by acetyl-CoA carboxylase, biotin carboxylase subunit: BN865_08390; acetyl-CoA carboxylase carboxyl transferase subunit alpha: BN865_16320c; acetyl-CoA carboxylase carboxyl transferase subunit beta: BN865_02840; acetyl-CoA carboxylase biotin carboxyl carrier protein: BN865_08380.
  alpha-D-Glucose 6-phosphate <=> D-Fructose 6-phosphate (R13199, EC 5.3.1.9). Catalysed by glucose-6-phosphate isomerase: BN865_06140.
  Hydrogen peroxide => Oxygen. 2 Hydrogen peroxide <=> Oxygen + 2 H2O (R00009, EC 1.11.1.6). Catalysed by catalase: BN865_07510c.
  Glycine => L-Serine. 5,10-Methylenetetrahydrofolate + Glycine + H2O <=> Tetrahydrofolate + L-Serine (R00945, EC 2.1.2.1). Catalysed by glycine hydroxymethyltransferase: BN865_00230c.
  Acetate => Acetyl-CoA. ATP + Acetate + CoA <=> AMP + Diphosphate + Acetyl-CoA (R00235, EC 6.2.1.1). Catalysed by acetyl-CoA synthetase: BN865_06120.
  10-Formyltetrahydrofolate => 5,10-Methenyltetrahydrofolate. 5,10-Methenyltetrahydrofolate + H2O <=> 10-Formyltetrahydrofolate + H+ (R01655, EC 3.5.4.9). Catalysed by methylenetetrahydrofolate dehydrogenase (NADP+) / methenyltetrahydrofolate cyclohydrolase: BN865_12690c.
  5,10-Methenyltetrahydrofolate => 5,10-Methylenetetrahydrofolate. 5,10-Methylenetetrahydrofolate + NADP+ <=> 5,10-Methenyltetrahydrofolate + NADPH (R01220, EC 1.5.1.5). Catalysed by methylenetetrahydrofolate dehydrogenase (NADP+) / methenyltetrahydrofolate cyclohydrolase: BN865_12690c.
  5,10-Methylenetetrahydrofolate => 5-Methyltetrahydrofolate. 5-Methyltetrahydrofolate + NAD+ <=> 5,10-Methylenetetrahydrofolate + NADH + H+ (R07168, EC 1.5.1.54). Catalysed by methylenetetrahydrofolate reductase (NADH): BN865_09300c.
  Oxaloacetate => Phosphoenolpyruvate. ATP + Oxaloacetate <=> ADP + Phosphoenolpyruvate + CO2 (R00341, EC 4.1.1.49). Catalysed by phosphoenolpyruvate carboxykinase (ATP): BN865_11640.
  (S)-Malate <=> Pyruvate + CO2. (S)-Malate + NADP+ <=> Pyruvate + CO2 + NADPH + H+ (R00216, EC 1.1.1.40). Catalysed by malate dehydrogenase (oxaloacetate-decarboxylating)(NADP+): BN865_08420.
  D-Ribose 5-phosphate <=> 5-Phospho-alpha-D-ribose 1-diphosphate. ATP + D-Ribose 5-phosphate <=> AMP + 5-Phospho-alpha-D-ribose 1-diphosphate (R01049, EC 2.7.6.1). Catalysed by ribose-phosphate pyrophosphokinase: BN865_11790.
  alpha-D-Glucose 6-phosphate <=> beta-D-Fructose 6-phosphate (R02740, EC 5.3.1.9). Catalysed by glucose-6-phosphate isomerase: BN865_06140.
  L-Serine => Ammonia + Pyruvate. L-Serine <=> Pyruvate + Ammonia (R00220, EC 4.3.1.17, 4.3.1.19). Catalysed by L-serine dehydratase: BN865_05190; threonine dehydratase: BN865_12950.
  Formate => CO2. Formate + NAD+ <=> H+ + CO2 + NADH (R00519, EC 1.17.1.9). Catalysed by formate dehydrogenase major subunit: BN865_06310, BN865_06330; formate dehydrogenase iron-sulfur subunit: Formate dehydrogenase-O (BN865_06340); formate dehydrogenase subunit gamma: BN865_06350.

Modules complete in this genome
  Serine biosynthesis, glycerate-3P => serine (M00020)
  Cysteine biosynthesis, serine => cysteine (M00021)
  Citrate cycle, first carbon oxidation, oxaloacetate => 2-oxoglutarate (M00010)
  Glycolysis, core module involving three-carbon compounds (M00002)
  PRPP biosynthesis, ribose-5P => PRPP (M00005)
  Pentose phosphate pathway, non-oxidative phase, fructose-6P => ribose-5P (M00007)
  Phosphate acetyltransferase-acetate kinase pathway, acetyl-CoA => acetate (M00579)
  Pyruvate oxidation, pyruvate => acetyl-CoA (M00307)
